heme b biosynthesis II (oxygen-independent) in an organism or community that the file does not name
Subsystem of output_orthofinder_from_HS (PaulineGHG/aucomana), a genome-scale metabolic model of an organism or community that the file does not name. It holds 3 reactions and 4 genes.

reaction | equation | compartment | EC | gene rule | PMID
PROTOHEMEFERROCHELAT-RXN: ferrochelatase | protoheme + 2 H+ <-> protoporphyrin IX + Fe2+ | cytosol | - | EC042_0513 | -
UROGENDECARBOX-RXN: uroporphyrinogen decarboxylase | uroporphyrinogen-III + 4 H+ -> coproporphyrinogen III + 4 CO2 | cytosol | - | EC042_4364 | -
HEMN-RXN: oxygen-independent coproporphyrinogen III oxidase | 2 S-adenosyl-L-methionine + coproporphyrinogen III -> protoporphyrinogen IX + 2 CO2 + 2 L-methionine + 2 5'-deoxyadenosine | cytosol | - | (EC042_3162) or (EC042_4240) | -

Genes: EC042_3162, EC042_4240, EC042_0513, EC042_4364